A KEGG organism pathway
Organism: Cronobacter sakazakii Sp291 (Prokaryotes > Bacteria > Enterobacteria > Cronobacter)
Projected from a reference pathway through KEGG orthologs, so not all of it need apply to this organism.

## Reaction sequence 1
(1) D-Fructose 6-phosphate <=> D-Mannose 6-phosphate. D-Mannose 6-phosphate <=> D-Fructose 6-phosphate (R00772, EC 5.3.1.8). Catalysed by mannose-6-phosphate isomerase: CSSP291_08170, CSSP291_09395.
(2) D-Mannose 6-phosphate <=> D-Mannose 1-phosphate (R01818, EC 5.4.2.8). Catalysed by phosphomannomutase: CSSP291_05570.
(3) D-Mannose 1-phosphate => GDP-mannose. GTP + D-Mannose 1-phosphate <=> Diphosphate + GDP-mannose (R00885, EC 2.7.7.13). Catalysed by mannose-1-phosphate guanylyltransferase: cpsB (CSSP291_05565).

## Reaction sequence 2
(1) GDP-mannose => GDP-4-dehydro-6-deoxy-D-mannose. GDP-mannose <=> GDP-4-dehydro-6-deoxy-D-mannose + H2O (R00888, EC 4.2.1.47). Catalysed by GDPmannose 4,6-dehydratase: CSSP291_05545.
(2) GDP-4-dehydro-6-deoxy-D-mannose => GDP-L-fucose. GDP-L-fucose + NADP+ <=> GDP-4-dehydro-6-deoxy-D-mannose + NADPH + H+ (R05692, EC 1.1.1.271). Catalysed by GDP-L-fucose synthase: CSSP291_05550.

## Further reactions
D-Fructose => D-Fructose 6-phosphate. ATP + D-Fructose <=> ADP + D-Fructose 6-phosphate (R00760, EC 2.7.1.4). Catalysed by fructokinase: CSSP291_16375, CSSP291_13840.
D-Fructose 6-phosphate => D-Fructose 1,6-bisphosphate. ATP + D-Fructose 6-phosphate <=> ADP + D-Fructose 1,6-bisphosphate (R00756, EC 2.7.1.11). Catalysed by 6-phosphofructokinase 1: CSSP291_19120; 6-phosphofructokinase 2: CSSP291_10135.
D-Fructose 1,6-bisphosphate => D-Fructose 6-phosphate. D-Fructose 1,6-bisphosphate + H2O <=> D-Fructose 6-phosphate + Orthophosphate (R00762, EC 3.1.3.11). Catalysed by fructose-1,6-bisphosphatase II: glpX (CSSP291_17935); fructose-1,6-bisphosphatase I: CSSP291_01110.
D-Fructose 1,6-bisphosphate <=> D-Glyceraldehyde 3-phosphate. D-Fructose 1,6-bisphosphate <=> Glycerone phosphate + D-Glyceraldehyde 3-phosphate (R01068, EC 4.1.2.13). Catalysed by fructose-bisphosphate aldolase, class II: CSSP291_02105; fructose-bisphosphate aldolase, class I: CSSP291_05410.
D-Glyceraldehyde 3-phosphate <=> Glycerone phosphate (R01015, EC 5.3.1.1). Catalysed by triosephosphate isomerase (TIM): tpiA (CSSP291_17955).
D-Fructose 1-phosphate <=> Glycerone phosphate + D-Glyceraldehyde (R02568, EC 4.1.2.13). Catalysed by fructose-bisphosphate aldolase, class II: CSSP291_02105; fructose-bisphosphate aldolase, class I: CSSP291_05410.
D-Fructose 1-phosphate => D-Fructose 1,6-bisphosphate. ATP + D-Fructose 1-phosphate <=> ADP + D-Fructose 1,6-bisphosphate (R13203, EC 2.7.1.56). Catalysed by 1-phosphofructokinase: CSSP291_05110.
D-Fructose => D-Fructose 1-phosphate. Protein N(pi)-phospho-L-histidine + D-Fructose <=> Protein histidine + D-Fructose 1-phosphate (R03232, EC 2.7.1.202). Catalysed by fructose PTS system EIIBC or EIIC component: CSSP291_15290, CSSP291_05115.
D-Mannose => D-Mannose 6-phosphate. Protein N(pi)-phospho-L-histidine + D-Mannose <=> Protein histidine + D-Mannose 6-phosphate (R02630, EC 2.7.1.191). Catalysed by mannose PTS system EIIAB component: CSSP291_07005; mannose PTS system EIIC component: CSSP291_07000; mannose PTS system EIID component: CSSP291_06995.
2-(alpha-D-Mannosyl)-3-phosphoglycerate => 2-O-(alpha-D-Mannosyl)-D-glycerate. 2-(alpha-D-Mannosyl)-3-phosphoglycerate + H2O <=> 2-O-(alpha-D-Mannosyl)-D-glycerate + Orthophosphate (R05790, EC 3.1.3.70). Catalysed by mannosyl-3-phosphoglycerate phosphatase: CSSP291_05880.
L-Rhamnose <=> L-Rhamnulose (R02437, EC 5.3.1.14). Catalysed by L-rhamnose isomerase: CSSP291_17785.
L-Rhamnulose => L-Rhamnulose 1-phosphate. ATP + L-Rhamnulose <=> ADP + L-Rhamnulose 1-phosphate (R03014, EC 2.7.1.5). Catalysed by rhamnulokinase: CSSP291_17780.
L-Rhamnulose 1-phosphate => (S)-Lactaldehyde + Glycerone phosphate. L-Rhamnulose 1-phosphate <=> Glycerone phosphate + (S)-Lactaldehyde (R02263, EC 4.1.2.19). Catalysed by rhamnulose-1-phosphate aldolase: CSSP291_17790.
alpha-D-Glucose <=> D-Fructose (R00878, EC 5.3.1.5). Catalysed by xylose isomerase: CSSP291_19280.
D-Mannitol 1-phosphate <=> D-Fructose 6-phosphate. D-Mannitol 1-phosphate + NAD+ <=> D-Fructose 6-phosphate + NADH + H+ (R00758, EC 1.1.1.17). Catalysed by mannitol-1-phosphate 5-dehydrogenase: CSSP291_17925.
D-Mannitol 1-phosphate <=> Mannitol. D-Mannitol 1-phosphate + H2O <=> Mannitol + Orthophosphate (R02167, EC 3.1.3.22). Catalysed by mannitol-1-/sugar-/sorbitol-6-phosphatase: CSSP291_04690; mannitol-1-/sugar-/sorbitol-6-/2-deoxyglucose-6-phosphatase: CSSP291_10155.
Mannitol => D-Mannitol 1-phosphate. Protein N(pi)-phospho-L-histidine + Mannitol <=> Protein histidine + D-Mannitol 1-phosphate (R02704, EC 2.7.1.197). Catalysed by mannitol PTS system EIICBA or EIICB component: CSSP291_17920.

This pathway is Fructose and mannose metabolism - Cronobacter sakazakii Sp291.
KEGG pathway csz00051
Class: Metabolism > Carbohydrate metabolism

## Modules complete in this genome
GDP-L-Fuc biosynthesis, GDP-Man => GDP-L-Fuc (M01016)
GDP-Man biosynthesis, Fru-6P => GDP-Man (M01000)
